One subsystem of Lahtvee2016 - Automatically generated model for S. cerevisiae - osmo400_1 (BioModels MODEL1511100012), a genome-scale metabolic model of Saccharomyces cerevisiae: 33 reactions.

1. Aldehyde dehydrogenase [NAD(P)+] 1, EC 1.2.1.5
   NAD(+) + acetaldehyde + H2O -> NADH + acetate  (cytosol)

2. Phospho-2-keto-3-deoxyheptonate aldolase, EC 2.5.1.54
   phosphoenolpyruvate + D-erythrose 4-phosphate + H2O -> 2-dehydro-3-deoxy-D-arabino-heptonate 7-phosphate + phosphate  (cytosol)

3. 3-dehydroquinate synthase, EC 4.2.3.4
   2-dehydro-3-deoxy-D-arabino-heptonate 7-phosphate -> 3-dehydroquinate + phosphate  (cytosol)

4. 3-dehydroquinate dehydratase, EC 4.2.1.10
   3-dehydroquinate -> 3-dehydroshikimate + H2O  (cytosol)

5. Shikimate dehydrogenase, EC 1.1.1.25
   NADPH + 3-dehydroshikimate -> NADP(+) + shikimate  (cytosol)

6. Magnesium-activated aldehyde dehydrogenase, cytosolic, EC 1.2.1.3
   NADP(+) + acetaldehyde + H2O -> NADPH + acetate  (cytosol)

7. Prephenate dehydrogenase [NADP+], EC 1.3.1.13
   prephenate + NADP(+) -> NADPH + 3-(4-hydroxyphenyl)pyruvate + CO2  (cytosol)

8. Aspartate aminotransferase, mitochondrial, EC 2.6.1.1
   L-glutamate + 3-(4-hydroxyphenyl)pyruvate <-> 2-oxoglutarate + L-tyrosine  (cytosol)

9. Aromatic amino acid aminotransferase 2, EC 2.6.1.-
   L-glutamate + phenylpyruvate <-> 2-oxoglutarate + L-phenylalanine  (cytosol)

10. Aromatic amino acid aminotransferase 1, EC 2.6.1.-
   L-glutamate + 3-(4-hydroxyphenyl)pyruvate -> 2-oxoglutarate + L-tyrosine  (cytosol)

11. Shikimate kinase, EC 2.7.1.71
   ATP + shikimate -> ADP + shikimate 3-phosphate  (cytosol)

12. 3-phosphoshikimate 1-carboxyvinyltransferase, EC 2.5.1.19
   phosphoenolpyruvate + shikimate 3-phosphate -> 5-O-(1-carboxyvinyl)-3-phosphoshikimate + phosphate  (cytosol)

13. Chorismate synthase, EC 4.2.3.5
   5-O-(1-carboxyvinyl)-3-phosphoshikimate -> chorismate + phosphate  (cytosol)

14. Chorismate mutase, EC 5.4.99.5
   chorismate -> prephenate  (cytosol)

15. Prephenate dehydratase, EC 4.2.1.51
   prephenate -> phenylpyruvate + CO2 + H2O  (cytosol)

16. Prephanate dehydrogenase, EC 1.3.1.12
   prephenate + NAD(+) -> NADH + 3-(4-hydroxyphenyl)pyruvate + CO2  (cytosol)

17. Anthranilate synthase component 1, EC 4.1.3.27
   chorismate + L-glutamine -> pyruvate + L-glutamate + anthranilate  (cytosol)

18. Anthranilate phosphoribosyltransferase, EC 2.4.2.18
   5-phospho-alpha-D-ribose 1-diphosphate + anthranilate -> N-(5-phospho-D-ribosyl)anthranilate + diphosphate  (cytosol)

19. N-(5'-phosphoribosyl)anthranilate isomerase, EC 5.3.1.24
   N-(5-phospho-D-ribosyl)anthranilate -> 1-(2-carboxyphenylamino)-1-deoxy-D-ribulose 5-phosphate  (cytosol)

20. Indole-3-glycerol phosphate synthase, EC 4.1.1.48
   1-(2-carboxyphenylamino)-1-deoxy-D-ribulose 5-phosphate -> 1-(indol-3-yl)glycerol 3-phosphate + CO2 + H2O  (cytosol)

21. Tryptophan synthase, EC 4.2.1.20
   1-(indol-3-yl)glycerol 3-phosphate + L-serine -> L-tryptophan + D-glyceraldehyde 3-phosphate + H2O  (cytosol)

22. Indoleamine 2,3-dioxygenase family protein, EC 1.13.11.-
   L-tryptophan + O2 -> L-formylkynurenine  (cytosol)

23. Kynurenine formamidase, EC 3.5.1.9
   L-formylkynurenine + H2O -> L-kynurenine + formate  (cytosol)

24. Kynurenine 3-monooxygenase, EC 1.14.13.9
   L-kynurenine + NADPH + O2 -> 3-hydroxykynurenine + NADP(+) + H2O  (cytosol)

25. Kynureninase, EC 3.7.1.3
   3-hydroxykynurenine + H2O -> L-alanine + 3-hydroxyanthranilate  (cytosol)

26. 3-hydroxyanthranilate 3,4-dioxygenase, EC 1.13.11.6
   3-hydroxyanthranilate + O2 -> 2-amino-3-carboxymuconate semialdehyde  (cytosol)

27. Picolinic acid decarboxylase, EC 4.1.1.45
   2-amino-3-carboxymuconate semialdehyde -> 2-aminomuconic 6-semialdehyde + CO2  (cytosol)

28. Hypothetical enzyme, EC 1.2.1.32
   NAD(+) + 2-aminomuconic 6-semialdehyde + H2O -> NADH + 2-aminomuconate  (cytosol)

29. Hypothetical enzyme, EC 1.5.1.-
   NADPH + 2-aminomuconate + H2O -> NADP(+) + 2-oxoadipate + NH3  (cytosol)

30. Kynureninase, EC 3.7.1.3
   L-kynurenine + H2O -> L-alanine + anthranilate  (cytosol)

31. Catalase T, EC 1.11.1.6
   2 hydrogen peroxide -> O2 + 2 H2O  (cytosol)

32. Potassium-activated aldehyde dehydrogenase, mitochondrial, EC 1.2.1.3
   NAD(+) [mitochondria] + acetaldehyde [mitochondria] + H2O [cytosol] -> NADH [mitochondria] + acetate [mitochondria]

33. Potassium-activated aldehyde dehydrogenase, mitochondrial, EC 1.2.1.3
   NADP(+) [mitochondria] + acetaldehyde [mitochondria] + H2O [cytosol] -> NADPH [mitochondria] + acetate [mitochondria]

Subsystem: Phenylalanine, tyrosine, and tryptophan biosynthesis (aromatic amino acids)